# Sphingolipid metabolism - Actinoplanes sp. L3-i22
KEGG pathway actl00600
Organism: Actinoplanes sp. L3-i22 (Prokaryotes > Bacteria > Actinomycetota > Actinoplanes)
Derived from the reference map by orthology, which does not show that the pathway is active here.
Only part of this genome's gene assignments is listed here.
Class: Metabolism > Lipid metabolism

Reactions
- Sphingosine 1-phosphate => Ethanolamine phosphate. Sphingosine 1-phosphate <=> Ethanolamine phosphate + Hexadecenal (R06516, EC 4.1.2.27). Catalysed by sphinganine-1-phosphate aldolase: L3i22_005780.
- Sphinganine 1-phosphate => Ethanolamine phosphate. Sphinganine 1-phosphate <=> Ethanolamine phosphate + Hexadecanal (R02464, EC 4.1.2.27). Catalysed by sphinganine-1-phosphate aldolase: L3i22_005780.
- Digalactosylceramide => Galactosylceramide. Digalactosylceramide + H2O <=> Galactosylceramide + D-Galactose (R04019, EC 3.2.1.22). Catalysed by alpha-galactosidase: L3i22_070600; alpha-galactosidase: galA (L3i22_029980), galA (L3i22_041010), galA (L3i22_049680), galA (L3i22_049950), L3i22_073040, galA (L3i22_090210).
- Glucosylceramide => N-Acylsphingosine. Glucosylceramide + H2O <=> D-Glucose + N-Acylsphingosine (R01498, EC 3.2.1.45). Catalysed by glucosylceramidase: srfJ (L3i22_008890), L3i22_008900, L3i22_046630, srfJ (L3i22_068290).
- Gangliotriaosylceramide-II3 sulfate => Lactosylceramide sulfate. Gangliotriaosylceramide-II3 sulfate + H2O <=> Lactosylceramide sulfate + N-Acetyl-D-galactosamine (R12963, EC 3.2.1.52). Catalysed by hexosaminidase: L3i22_011280, L3i22_046860, L3i22_087840, L3i22_104600.
- Globoside => alpha-D-Galactosyl-(1->4)-beta-D-galactosyl-(1->4)-beta-D-glucosyl-(1<->1)-ceramide. alpha-D-Galactosyl-(1->4)-beta-D-galactosyl-(1->4)-beta-D-glucosyl-(1<->1)-ceramide + N-Acetyl-D-galactosamine <=> Globoside + H2O (R04184, EC 3.2.1.52). Catalysed by hexosaminidase: L3i22_011280, L3i22_046860, L3i22_087840, L3i22_104600.
- alpha-D-Galactosyl-(1->4)-beta-D-galactosyl-(1->4)-beta-D-glucosyl-(1<->1)-ceramide => Lactosylceramide. alpha-D-Galactosyl-(1->4)-beta-D-galactosyl-(1->4)-beta-D-glucosyl-(1<->1)-ceramide + H2O <=> D-Galactose + Lactosylceramide (R03618, EC 3.2.1.22). Catalysed by alpha-galactosidase: L3i22_070600; alpha-galactosidase: galA, L3i22_073040.
- N-Acetyl-D-galactosaminyl-(N-acetylneuraminyl)-D-galactosyl-D-glucosylceramide => GM3. N-Acetyl-D-galactosaminyl-(N-acetylneuraminyl)-D-galactosyl-D-glucosylceramide + H2O <=> GM3 + N-Acetyl-D-galactosamine (R04586, EC 3.2.1.52). Catalysed by hexosaminidase: L3i22_011280, L3i22_046860, L3i22_087840, L3i22_104600.
- GA2 => Lactosylceramide. GA2 + H2O <=> Lactosylceramide + N-Acetyl-D-galactosamine (R03492, EC 3.2.1.52). Catalysed by hexosaminidase: L3i22_011280, L3i22_046860, L3i22_087840, L3i22_104600.
- D-Glucosylsphingosine => Sphingosine. D-Glucosylsphingosine + H2O <=> D-Glucose + Sphingosine (R13178, EC 3.2.1.45). Catalysed by glucosylceramidase: srfJ, L3i22_008900, L3i22_046630.
